MEint4252_SEED_model (joshamilton/Hamilton_acI_2017): Vitamin B6 metabolism
Organism: an organism or community that the file does not name
7 reactions and 7 genes.
The model file names no subsystems; reactions are grouped by the subsystem or pathway that their identifiers have in BiGG, VMH, KEGG or MetaCyc, so a group may be only a fragment of its pathway.

- H2O + 4-(Phosphonooxy)-threonine → 4-Hydroxy-L-threonine + H+ + Phosphate in the cytosol_0. O-Phospho-4-hydroxy-L-threonine phospho-lyase (adding water) (EC 4.2.3.1), encoded by MEint4252_CDS_1176.
- H2O + Pyridoxamine phosphate + O2 → Pyridoxal phosphate + NH3 + H2O2 in the cytosol_0. Pyridoxamine-5'-phosphate:oxygen oxidoreductase (deaminating) (EC 1.4.3.5), encoded by MEint4252_CDS_1169 or MEint4252_CDS_1821.
- D-Ribulose5-phosphate + Glyceraldehyde3-phosphate + L-Glutamine → 2 H+ + Pyridoxal phosphate + Phosphate + 3 H2O + L-Glutamate in the cytosol_0. rxn05144, encoded by MEint4252_CDS_1142 or MEint4252_CDS_1141.
- 4-(Phosphonooxy)-threonine + 2-Oxoglutarate ⇌ 2-Oxo-3-hydroxy-4-phosphobutanoate + L-Glutamate in the cytosol_0. O-Phospho-4-hydroxy-L-threonine:2-oxoglutarate aminotransferase (EC 2.6.1.52), encoded by MEint4252_CDS_1170.
- D-Erythrose4-phosphate + H2O + NAD → 2 H+ + NADH + 4-Phosphoerythronate in the cytosol_0. D-erythrose 4-phosphate:NAD+ oxidoreductase (EC 1.2.1.72), encoded by MEint4252_CDS_1193.
- O2 + Pyridoxine phosphate → Pyridoxal phosphate + H2O2 in the cytosol_0. Pyridoxine 5-phosphate:oxygen oxidoreductase (deaminating) (EC 1.4.3.5), encoded by MEint4252_CDS_1169 or MEint4252_CDS_1821.
- H+ + 2-Amino-3-oxo-4-phosphonooxybutyrate → CO2 + 3-Amino-2-oxopropyl phosphate in the cytosol_0. rxn05116, encoded by unknown gene.

Genes: MEint4252_CDS_1176, MEint4252_CDS_1169, MEint4252_CDS_1821, MEint4252_CDS_1142, MEint4252_CDS_1141, MEint4252_CDS_1193, MEint4252_CDS_1170